Organism: Saccharomyces cerevisiae
Category: Metabolite Pathway / Metabolic

## Description
The biosynthesis of cardiolipin (CL) begins in the endoplasmic reticulum. Glycerone phosphate interacts with an NADPH resulting in the release of NADP and glycerol 3-phosphate. Glycerol 3-phosphate reacts with glycerol-3-phosphate O-acyltransferase resulting in the release of 1-acyl-sn-glycerol 3-phosphate (lysophosphatidic acid or LysoPA). The resulting compound reacts with an acyl-CoA via lysophosphatidate acyltransferase, resulting in the release of a phosphatidic acid (PA or 1,2-diacyl-sn-glycerol 3-phosphate). Phosphatidic acid is transported to the mitochondrial outer membrane. Once in, it gets transported into the mitochondrial inner membrane. The phosphatidic acid reacts with cytidine triphosphate through a phosphatidate cytidyltransferase resulting in the release of a CDP-diacylglycerol (CDP-DG). The resulting compound reacts with a glycerol 3-phosphate through a CDP-diacylglycerol-glycerol-3-phosphate 3-phosphatidyltransferase resulting in the release of cytidine monophosphate and phosphatidylglycerophosphate (PGP). PGP reacts with phosphatidylglycerophosphatase GEP4 resulting in the release of phosphatidylglycerol (PG). PG reacts with a CDP-DG through a cardiolipin synthase resulting in the release of CL and cytidine monophosphate. Cardiolipin remodelling begins with the removal of an acyl chain to form 1-monolysocardiolipin (1-MLCL) via the lipase Cld1p. This is followed by the enzyme Taz1p transferring an acyl chain from a phospholipid (e.g. phosphatidylcholine) to reform cardiolipin.

## Reactions and transport
1. Hydrogen Ion + Glycerone phosphate + NADPH => NADP + Glycerol 3-phosphate
2. (2E)-Hexadecenoyl-CoA + Glycerol 3-phosphate => Coenzyme A + 1-palmitoylglycerol 3-phosphate; enzyme: Glycerol-3-phosphate O-acyltransferase (GPT2, SCT1)
3. Palmityl-CoA + 1-palmitoylglycerol 3-phosphate => Coenzyme A + PA(14:1(9Z)/15:0); enzyme: oleoyl-CoA: lysophosphatidate acyltransferase (LOA1, ALE1, TGL4, SLC1, TGL5)
4. Transport: PA(14:1(9Z)/15:0) [Endoplasmic Reticulum] => PA(14:1(9Z)/15:0) [Mitochondrial Outer Membrane]; transporter: ERMES COMPLEX (MMM1, MDM12, MDM10, MDM34)
5. Transport: PA(14:1(9Z)/15:0) [Mitochondrial Outer Membrane] => PA(14:1(9Z)/15:0) [Inner Membrane]; transporter: Ups1/Mdm35p heterodimer (UPS1, MDM35)
6. Cytidine triphosphate + Hydrogen Ion + PA(14:1(9Z)/15:0) => CDP-DG(14:1(9Z)/15:0) + Pyrophosphate; enzyme: Phosphatidate cytidylyltransferase (CDS1, TAM41); EC 2.7.7.41
7. CDP-DG(14:1(9Z)/15:0) + Glycerol 3-phosphate => Cytidine monophosphate + PGP(16:0/16:0) + Hydrogen Ion; enzyme: CDP-diacylglycerol--glycerol-3-phosphate 3-phosphatidyltransferase (PGS1); EC 2.7.8.5
8. Water + PGP(16:0/16:0) => PG(16:0/16:0) + Phosphate; enzyme: Phosphatidylglycerophosphatase GEP4, mitochondrial (GEP4); EC 3.1.3.27
9. PG(16:0/16:0) + CDP-DG(16:1(11Z)/27:0) => Cytidine monophosphate + Hydrogen Ion + CL(14:1(9Z)/15:0/16:1(11Z)/27:0); enzyme: Cardiolipin synthase (CMP-forming) (CRD1); EC 2.7.8.41
10. CL(14:1(9Z)/15:0/16:1(11Z)/27:0) => CL(14:1(9Z)/15:0/16:1(11Z)/27:0) (the change is not specified)
11. CL(14:1(9Z)/15:0/16:1(11Z)/27:0) => 1-MLCL(0:0/16:0/16:0/16:0); enzyme: lipase Cldp1 (CENPK1137D_3078)
12. 1-MLCL(0:0/16:0/16:0/16:0) => 2-MLCL(16:0/16:0/16:0/0:0)
13. 2-MLCL(16:0/16:0/16:0/0:0) => 2-MLCL(16:0/16:0/16:0/0:0) (the change is not specified)
14. 2-MLCL(16:0/16:0/16:0/0:0) => CL(14:1(9Z)/15:0/16:1(11Z)/27:0); enzyme: transacylase Taz1p (CENPK1137D_1833)

## Proteins
Glycerol-3-phosphate O-acyltransferase 2 (GPT2, P36148); Glycerol-3-phosphate O-acyltransferase 1 (SCT1, P32784); acyl-CoA:lyso-phospholipid acyltransferase (ALE1, Q08548); Probable 1-acyl-sn-glycerol-3-phosphate acyltransferase (SLC1, P33333); Lipase 4 (TGL4, P36165); Lysophosphatidic acid:oleoyl-CoA acyltransferase 1 (LOA1, Q06508); Lipase 5 (TGL5, Q12043); CDP-diacylglycerol--glycerol-3-phosphate 3-phosphatidyltransferase (PGS1, P25578); Phosphatidate cytidylyltransferase, mitochondrial (TAM41, P53230); Phosphatidylglycerophosphatase GEP4, mitochondrial (GEP4, P38812); Protein UPS1, mitochondrial (UPS1, Q05776); Mitochondrial distribution and morphology protein 34 (MDM34, P53083); Phosphatidate cytidylyltransferase (CDS1, P38221); Mitochondrial distribution and morphology protein 35 (MDM35, O60200); Maintenance of mitochondrial morphology protein 1 (MMM1, P41800); Mitochondrial distribution and morphology protein 10 (MDM10, P18409); Mitochondrial distribution and morphology protein 12 (MDM12, Q92328); Cardiolipin synthase (CMP-forming) (CRD1, Q07560); lipase Cldp1 (CENPK1137D_3078, N1P9W4); transacylase Taz1p (CENPK1137D_1833, N1NWI7)

## Metabolites
(2E)-Hexadecenoyl-CoA; 1-MLCL(0:0/16:0/16:0/16:0); 1-palmitoylglycerol 3-phosphate; 2-MLCL(16:0/16:0/16:0/0:0); CDP-DG(14:1(9Z)/15:0); CDP-DG(16:1(11Z)/27:0); CL(14:1(9Z)/15:0/16:1(11Z)/27:0); Coenzyme A; Cytidine monophosphate; Cytidine triphosphate; Glycerol 3-phosphate; Glycerone phosphate; Hydrogen Ion; NADP; NADPH; PA(14:1(9Z)/15:0); PG(16:0/16:0); PGP(16:0/16:0); Palmityl-CoA; Phosphate; Pyrophosphate; Water

## References
PMID 8196651, PMID 7961476, PMID 15210723, PMID 7476212, PMID 8789261, PMID 9169874, PMID 11544256, PMID 8196765, PMID 24374639, PMID 7608137, PMID 1332308, PMID 8972579, PMID 8203164

Pathway: Cardiolipin Biosynthesis CL(14:1(9Z)/15:0/16:1(11Z)/27:0) (SMP0009923, PW010781)